One subsystem of 1120926.3 (emmamglass/ProbioticsAndWomensHealth), a genome-scale metabolic model of Acinetobacter gerneri DSM 14967 = CIP 107464 = MTCC 9824: 13 reactions and 17 genes.
The model file names no subsystems; reactions are grouped by the subsystem or pathway that their identifiers have in BiGG, VMH, KEGG or MetaCyc, so a group may be only a fragment of its pathway.
The model names genes by KEGG entries, such as acad:UA74_21000. These are probably homologs, not this organism's own genes.

1. CoA:apo-[acyl-carrier-protein] pantetheinephosphotransferase, EC 2.7.8.-, 2.7.8.7
   apo-ACP + CoA <-> Adenosine 3-5-bisphosphate + ACP  (cytosol)
   Genes: acad:UA74_21000 or aber:BSR55_02910 or nci:NCTC10296_00707

2. Acetolactate Synthase, EC 2.2.1.6
   2 Pyruvate + H+ -> ALCTT + CO2  (cytosol)
   Genes: ajo:RZ95_02555 or aber:BSR55_02825 or agu:AS4_29990

3. 2,3-Dihydroxy-3-Methylbutanoate:Nadp+ Oxidoreductase (Isomerizing), EC 1.1.1.86
   NADPH + H+ + ALCTT <-> NADP + 2,3-Dihydroxy-isovalerate  (cytosol)
   Genes: ajn:BVL33_04105

4. 2,3-Dihydroxy-3-methylbutanoate hydro-lyase, EC 4.2.1.9
   2,3-Dihydroxy-isovalerate -> H2O + 3-Methyl-2-oxobutanoate  (cytosol)
   Genes: adv:DJ533_02675

5. 3-CH3-2-OXOBUTANOATE-OH-CH3-XFER-RXN, EC 2.1.2.11
   H2O + 3-Methyl-2-oxobutanoate + 5-10-Methylenetetrahydrofolate <-> 2-Dehydropantoate + Tetrahydrofolate  (cytosol)
   Genes: awu:BEN71_15970

6. ATP:pantothenate 4'-phosphotransferase, EC 2.7.1.33, 2.7.1.34
   Pantetheine + ATP <-> Phosphopantetheine + ADP + H+  (cytosol)
   Genes: agu:AS4_37040

7. Pantetheine-Phosphate Adenylyltransferase, EC 2.7.7.3
   ATP + Phosphopantetheine -> PPi + Dephospho-CoA  (cytosol)
   Genes: mgos:DIU38_013430 or acv:AMD27_04560

8. Dephospho-Coa Kinase, EC 2.7.1.24
   ATP + Dephospho-CoA -> ADP + CoA + H+  (cytosol)
   Genes: agu:AS4_03130 or ntt:TAO_1727

9. Dephospho-CoA nucleotidohydrolase, EC 3.6.1.9
   H2O + Dephospho-CoA <-> AMP + 2 H+ + Phosphopantetheine  (cytosol)
   Genes: hco:LOKO_01610 or pali:A3K91_0149

10. ATP:pantothenate 4'-phosphotransferase, EC 2.7.1.33
   ATP + PAN <-> ADP + H+ + 4-phosphopantothenate  (cytosol)
   Genes: agu:AS4_37040

11. (R)-4'-Phosphopantothenate:L-Cysteine Ligase, EC 6.3.2.5
   4-phosphopantothenate + CTP + L-Cysteine -> PPi + CMP + 2 H+ + (R)-4'-Phosphopantothenoyl-L-cysteine  (cytosol)
   Genes: acv:AMD27_13625

12. N-[(R)-4'-Phosphopantothenoyl]-L-cysteine carboxy-lyase, EC 4.1.1.36
   (R)-4'-Phosphopantothenoyl-L-cysteine + H+ -> Phosphopantetheine + CO2  (cytosol)
   Genes: acv:AMD27_13625

13. ATP:pantothenate 4'-phosphotransferase, EC 2.7.1.33
   N-Pantothenoylcysteine + ATP <-> ADP + H+ + (R)-4'-Phosphopantothenoyl-L-cysteine  (cytosol)
   Genes: agu:AS4_37040

Subsystem: Pantothenate and CoA biosynthesis